Thiamine metabolism in Mycolicibacterium fortuitum
Subsystem of Mycobacterium_fortuitum_subsp_fortuitum_DSM_46621 (opencobra/cobratoolbox), a genome-scale metabolic model of Mycolicibacterium fortuitum. It holds 11 reactions and 9 genes.

1. 4-amino-5-hydroxymethyl-2-methylpyrimidine synthetase (AHMMPS)
   Water + 5-amino-1-(5-phospho-D-ribosyl)imidazole → 0.5 O2 + hydrogenphosphate + 4-Amino-5-hydroxymethyl-2-methylpyrimidine + glycolaldehyde  (cytosol)
   Genes: g.25575.CDS.4108

2. hydroxymethylpyrimidine kinase (ATP) (HMPK1), EC 2.7.1.49
   ATP + 4-Amino-5-hydroxymethyl-2-methylpyrimidine → proton + ADP + 4-Amino-2-methyl-5-phosphomethylpyrimidine  (cytosol)
   Genes: 1214102.3.peg.3382 or 1214102.3.peg.4801

3. phosphomethylpyrimidine kinase (PMPK), EC 2.7.4.7
   ATP + 4-Amino-2-methyl-5-phosphomethylpyrimidine → ADP + 2-Methyl-4-amino-5-hydroxymethylpyrimidine diphosphate  (cytosol)
   Genes: 1214102.3.peg.3382 or 1214102.3.peg.4801

4. thiamine-phosphate diphosphorylase (TMPPP), EC 2.5.1.3
   proton + 2-Methyl-4-amino-5-hydroxymethylpyrimidine diphosphate + 4-Methyl-5-(2-phosphoethyl)-thiazole → Diphosphate + Thiamin monophosphate  (cytosol)

5. thiamine-phosphate kinase (TMPK), EC 2.7.4.16
   ATP + Thiamin monophosphate → Thiamine diphosphate + ADP  (cytosol)
   Genes: g.25575.CDS.1541

6. 4-amino-2-methyl-5-phosphomethylpyrimidine synthetase (AMPMS2)
   Water + Nicotinamide adenine dinucleotide + 5-amino-1-(5-phospho-D-ribosyl)imidazole → Nicotinamide adenine dinucleotide - reduced + 3 proton + 4-Amino-2-methyl-5-phosphomethylpyrimidine + 2 Formate  (cytosol)
   Genes: 1214102.3.peg.4800

7. Glycine oxidase (GLYO)
   O2 + Glycine → Hydrogen peroxide + Iminoglycine  (cytosol)
   Genes: g.25575.CDS.1519

8. GLYO1 (GLYO1i)
   O2 + Water + Glycine → Ammonium + Hydrogen peroxide + glyoxylate  (cytosol)
   Genes: g.25575.CDS.1519

9. thiazole phosphate synthesis (THZPSN)
   ATP + L-cysteine + 1-deoxy-D-xylulose 5-phosphate + L-tyrosine → proton + Water + carbon dioxide + AMP + Diphosphate + L-alanine + 4-Hydroxy-benzyl alcohol + 4-Methyl-5-(2-phosphoethyl)-thiazole  (cytosol)
   Genes: 1214102.3.peg.1872

10. Thiamin pyrophosphokinase (EC 2.7.6.2) (TMDPK)
   ATP + Thiamin → proton + Thiamine diphosphate + AMP  (cytosol)
   Genes: unknown gene

11. thiaminase (TMN), EC 3.5.99.2
   Water + Thiamin → proton + 4-Amino-5-hydroxymethyl-2-methylpyrimidine + 4-Methyl-5-(2-hydroxyethyl)-thiazole  (cytosol)
   Genes: g.25575.CDS.5601 or g.25575.CDS.1024